AGORA2 Staphylococcus aureus subsp aureus CIG1770: genome-scale metabolic model of Staphylococcus aureus subsp aureus CIG1770 (version 2.01)
AGORA2 reconstructs the metabolism of human-associated microbes: drafts from KBase/ModelSEED refined with the DEMETER pipeline (Heinken et al. 2023, PMID 36658342).

The model has 1410 reactions, 1174 metabolites and 848 genes. Metabolites by compartment: cytosol 1007, extracellular space 167.

Subsystems (reactions, genes):
- Transport, extracellular: 190, 155
- Exchange/demand reaction: 184, 110
- Glycerophospholipid metabolism: 161, 23
- Fatty acid synthesis: 124, 11
- Cell wall biosynthesis: 74, 32
- Nucleotide interconversion: 67, 32
- Valine, leucine, and isoleucine metabolism: 33, 26
- Glycolysis/gluconeogenesis: 33, 32
- Ubiquinone and other terpenoid-quinone biosynthesis: 24, 11
- Arginine and proline metabolism: 24, 26
- Folate metabolism: 24, 20
- Pyrimidine synthesis: 23, 14
- Pyruvate metabolism: 22, 26
- Glycine, serine, alanine, and threonine metabolism: 22, 23
- Citric acid cycle: 21, 21
- Pentose phosphate pathway: 21, 20
- Methionine and cysteine metabolism: 19, 21
- Peptide metabolism: 18, 3
- Histidine metabolism: 17, 16
- Reactions with no subsystem: 15, 21
- Vitamin B2 metabolism: 14, 14
- Aminosugar metabolism: 13, 16
- Vitamin B12 metabolism: 11, 3
- CoA synthesis: 11, 11
- Purine synthesis: 11, 12
- Phenylalanine metabolism: 11, 12
- Purine catabolism: 10, 10
- Heme synthesis: 10, 10
- Pyrimidine catabolism: 10, 5
- NAD metabolism: 10, 9
- Galactose metabolism: 9, 6
- Tryptophan metabolism: 9, 14
- Fatty acid oxidation: 9, 8
- Thiamine metabolism: 9, 9
- Lysine metabolism: 8, 11
- Alanine and aspartate metabolism: 8, 9
- Drug metabolism: 7, 4
- Glutamate metabolism: 7, 8
- Terpenoid backbone biosynthesis: 7, 5
- Glyoxylate and dicarboxylate metabolism: 7, 9
- Glutathione metabolism: 6, 4
- Urea cycle: 6, 7
- Cholesterol metabolism: 6, 5
- Fructose and mannose metabolism: 6, 6
- Propanoate metabolism: 5, 7
- Butanoate metabolism: 5, 5
- Biotin metabolism: 5, 6
- Squalene and cholesterol synthesis: 5, 6
- Starch and sucrose metabolism: 5, 3
- Unassigned: 5, 4
- Beta-alanine metabolism: 4, 3
- Nucleotide salvage pathway: 4, 4
- Vitamin B6 metabolism: 3, 4
- Pentose and glucuronate interconversions: 3, 3
- Tetrahydrobiopterin metabolism: 3, 2
- Naphthalene degradation: 3, 1
- Inositol phosphate metabolism: 3, 1
- Tyrosine metabolism: 3, 5
- ROS detoxification: 3, 8
- Polycyclic aromatic hydrocarbon degradation: 2, 1
- Aminobenzoate degradation: 2, 2
- Methane metabolism: 2, 2
- Oxidative phosphorylation: 2, 5
- tRNA Charging: 2, 2
- Nitrogen metabolism: 2, 1
- Sulfur metabolism: 2, 4
- Benzoate degradation: 1, 1
- Miscellaneous: 1, 0
- Selenoamino acid metabolism: 1, 1
- Biosynthesis of siderophore group nonribosomal peptides: 1, 1
- Lipoate metabolism: 1, 2
- Others: 1, 1